Folate Metabolism in Saccharomyces cerevisiae S288C
Subsystem of Results_151006_Anaerobic_0.25_iMM904_NADcorrected_1127_FTHFLm_g_m_n_c (tlawrence3/Tasmanian-Devil), a genome-scale metabolic model of Saccharomyces cerevisiae S288C. It holds 15 reactions and 12 genes.
The model file names no subsystems; reactions are grouped by the subsystem or pathway that their identifiers have in BiGG, VMH, KEGG or MetaCyc, so a group may be only a fragment of its pathway.

reaction | equation | compartment | EC | gene rule | PMID
Alkaline phosphatase  Dihydroneopterin | 2 Amino 4 hydroxy 6 erythro 1 2 3 trihydroxypropyl dihydropteridine triphosphate → Dihydroneopterin | cytosol | 3.1.3.1 | PHO8 | -
Dihydroneopterin aldolase | Dihydroneopterin → 2 Amino 4 hydroxy 6 hydroxymethyl 7 8 dihydropteridine + Glycolaldehyde | mitochondrion | - | FOL1 | -
Dihydropteroate synthase  mitochondrial | 2 Amino 4 hydroxy 6 hydroxymethyl 7 8 dihydropteridine + 4_Aminobenzoate → Dihydropteroate | mitochondrion | - | FOL1 | -
2 amino 4 hydroxy 6 hydroxymethyldihydropteridine diphosphokinase  mitochondrial | 2 Amino 4 hydroxy 6 hydroxymethyl 7 8 dihydropteridine → 2 Amino 4 hydroxy 6 hydroxymethyl 7 8 dihydropteridine diphosphate | mitochondrion | - | FOL1 | -
Dihydropteroate synthase  mitochondrial | 2 Amino 4 hydroxy 6 hydroxymethyl 7 8 dihydropteridine diphosphate + 4_Aminobenzoate → Dihydropteroate | mitochondrion | 2.5.1.15 | FOL1 | -
Formate-tetrahydrofolate ligase | Formate + 5 6 7 8 Tetrahydrofolate → 10_Formyltetrahydrofolate | cytosol | 6.3.4.3 | ADE3 | -
Methenyltetrahydrofolate cyclohydrolase | 5 10 Methenyltetrahydrofolate ⇌ 10_Formyltetrahydrofolate | cytosol | 1.5.1.15, 3.5.4.9 | ADE3 | -
Formate tetrahydrofolate ligase  mitochondrial irreversible | Formate + 5 6 7 8 Tetrahydrofolate ⇌ 10_Formyltetrahydrofolate | mitochondrion | 6.3.4.3 | MIS1 | -
Methenyltetrahydrifikate cyclohydrolase  mitochondrial | 5 10 Methenyltetrahydrofolate ⇌ 10_Formyltetrahydrofolate | mitochondrion | 1.5.1.15, 3.5.4.9 | MIS1 | -
Methylenetetrahydrofolate dehydrogenase (NADP) | 5 10 Methylenetetrahydrofolate → 5 10 Methenyltetrahydrofolate | cytosol | 1.5.1.5 | ADE3 | -
Methylenetetrahydrofolate dehydrogenase  NAD | 5 10 Methylenetetrahydrofolate → 5 10 Methenyltetrahydrofolate | cytosol | 1.5.1.15 | MTD1 | -
Methylenetetrahydrofolate dehydrogenase  NADP   mitochondrial | 5 10 Methylenetetrahydrofolate ⇌ 5 10 Methenyltetrahydrofolate | mitochondrion | 1.5.1.5 | MIS1 | -
Tetrahydrofolate aminomethyltransferase  mitochondrial | 5 10 Methenyltetrahydrofolate → 5_Formyltetrahydrofolate | mitochondrion | 2.1.2.10 | GCV1 and GCV2 and GCV3 and (PDB1 and PDA1) | -
5 formethyltetrahydrofolate cyclo ligase  mitochondrial | 5_Formyltetrahydrofolate → 5 10 Methenyltetrahydrofolate | mitochondrion | 6.3.3.2 | - | -
5 10 methylenetetrahydrofolatereductase  NADPH | 5 10 Methylenetetrahydrofolate → 5_Methyltetrahydrofolate | cytosol | 1.5.1.20 | MET12 or MET13 | -

Genes: PHO8, FOL1, ADE3, MIS1, MTD1, MET12, MET13, GCV1, GCV2, GCV3, PDB1, PDA1